Pathway: Metabolic pathways - Mycobacteroides salmoniphilum (part 5 of 8)
KEGG pathway msal01100
Organism: Mycobacteroides salmoniphilum (Prokaryotes > Bacteria > Actinomycetota > Mycobacteroides)
Genes are placed on KEGG's reference pathway by orthology. The organism may not use every step.

Shikimate pathway, phosphoenolpyruvate + erythrose-4P => chorismate (module M00022, partly present)
4. 3-Dehydroshikimate <=> Shikimate. Reaction R02413. No gene is listed for this step.
5. Shikimate <=> Shikimate 3-phosphate. ATP + Shikimate <=> ADP + Shikimate 3-phosphate (R02412, EC 2.7.1.71). Catalysed by shikimate kinase: aroK_1 (DSM43276_02557).
6. Shikimate 3-phosphate <=> 5-O-(1-Carboxyvinyl)-3-phosphoshikimate. Phosphoenolpyruvate + Shikimate 3-phosphate <=> Orthophosphate + 5-O-(1-Carboxyvinyl)-3-phosphoshikimate (R03460, EC 2.5.1.19). Catalysed by 3-phosphoshikimate 1-carboxyvinyltransferase: aroA (DSM43276_03371).
7. 5-O-(1-Carboxyvinyl)-3-phosphoshikimate <=> Chorismate. 5-O-(1-Carboxyvinyl)-3-phosphoshikimate <=> Chorismate + Orthophosphate (R01714, EC 4.2.3.5). Catalysed by chorismate synthase: aroC (DSM43276_02558).

Tryptophan biosynthesis, chorismate => tryptophan (module M00023, partly present)
1. Chorismate <=> Anthranilate. Chorismate + Ammonia <=> Anthranilate + Pyruvate + H2O (R00985, EC 4.1.3.27). Catalysed by anthranilate synthase component I: trpE_2 (DSM43276_02349). Alternatively: Chorismate + L-Glutamine <=> Anthranilate + Pyruvate + L-Glutamate (R00986, EC 4.1.3.27). Catalysed by anthranilate synthase component I: trpE_2.
2. Anthranilate <=> N-(5-Phospho-D-ribosyl)anthranilate. N-(5-Phospho-D-ribosyl)anthranilate + Diphosphate <=> Anthranilate + 5-Phospho-alpha-D-ribose 1-diphosphate (R01073, EC 2.4.2.18). Catalysed by anthranilate phosphoribosyltransferase: trpD (DSM43276_01764).
3. N-(5-Phospho-D-ribosyl)anthranilate <=> 1-(2-Carboxyphenylamino)-1-deoxy-D-ribulose 5-phosphate (R03509, EC 5.3.1.24). Catalysed by phosphoribosylanthranilate isomerase: trpF (DSM43276_02276); phosphoribosyl isomerase A: priA_1.
4. 1-(2-Carboxyphenylamino)-1-deoxy-D-ribulose 5-phosphate <=> Indoleglycerol phosphate. 1-(2-Carboxyphenylamino)-1-deoxy-D-ribulose 5-phosphate <=> Indoleglycerol phosphate + CO2 + H2O (R03508, EC 4.1.1.48). Catalysed by indole-3-glycerol phosphate synthase: trpC (DSM43276_02347).
5. Indoleglycerol phosphate <=> L-Tryptophan. L-Serine + Indoleglycerol phosphate <=> L-Tryptophan + D-Glyceraldehyde 3-phosphate + H2O (R02722, EC 4.2.1.20). Catalysed by tryptophan synthase alpha chain: trpA (DSM43276_02345); tryptophan synthase beta chain: trpB (DSM43276_02346).

De novo pyrimidine biosynthesis, glutamine (+ PRPP) => UMP (module M00051, partly present)
1. L-Glutamine <=> Carbamoyl phosphate. Reaction R00575 (carB, carA), as in step 2 of module M00978.
2. Carbamoyl phosphate <=> N-Carbamoyl-L-aspartate. Carbamoyl phosphate + L-Aspartate <=> Orthophosphate + N-Carbamoyl-L-aspartate (R01397, EC 2.1.3.2). Catalysed by aspartate carbamoyltransferase catalytic subunit: pyrB (DSM43276_02528).
3. N-Carbamoyl-L-aspartate <=> (S)-Dihydroorotate. (S)-Dihydroorotate + H2O <=> N-Carbamoyl-L-aspartate (R01993, EC 3.5.2.3). Catalysed by dihydroorotase: pyrC (DSM43276_02527).
4. (S)-Dihydroorotate <=> Orotate. (S)-Dihydroorotate + Quinone <=> Orotate + Hydroquinone (R01868, EC 1.3.5.2). Catalysed by dihydroorotate dehydrogenase: pyrD_2 (DSM43276_01816).
5. Orotate + 5-Phospho-alpha-D-ribose 1-diphosphate <=> Orotidine 5'-phosphate. Orotidine 5'-phosphate + Diphosphate <=> Orotate + 5-Phospho-alpha-D-ribose 1-diphosphate (R01870, EC 2.4.2.10). Catalysed by orotate phosphoribosyltransferase: pyrE_2 (DSM43276_04151).
6. Orotidine 5'-phosphate <=> UMP. Orotidine 5'-phosphate <=> UMP + CO2 (R00965, EC 4.1.1.23). Catalysed by orotidine-5'-phosphate decarboxylase: DSM43276_02523.

F420 biosynthesis, archaea (module M00378, partly present)
1. 5-Amino-6-(1-D-ribitylamino)uracil <=> 5-Amino-5-(4-hydroxybenzyl)-6-(D-ribitylimino)-5,6-dihydrouracil. 5-Amino-6-(1-D-ribitylamino)uracil + L-Tyrosine + S-Adenosyl-L-methionine <=> 5-Amino-5-(4-hydroxybenzyl)-6-(D-ribitylimino)-5,6-dihydrouracil + Iminoglycine + L-Methionine + 5'-Deoxyadenosine (R12161, EC 2.5.1.147). Catalysed by FO synthase: mqnE (DSM43276_01185).
2. 5-Amino-5-(4-hydroxybenzyl)-6-(D-ribitylimino)-5,6-dihydrouracil <=> 7,8-Didemethyl-8-hydroxy-5-deazariboflavin. 5-Amino-5-(4-hydroxybenzyl)-6-(D-ribitylimino)-5,6-dihydrouracil + S-Adenosyl-L-methionine <=> 7,8-Didemethyl-8-hydroxy-5-deazariboflavin + Ammonia + L-Methionine + 5'-Deoxyadenosine (R12162, EC 4.3.1.32). Catalysed by FO synthase: mqnE.
3. New starting compound: (2S)-2-Phospholactate <=> (2S)-Lactyl-2-diphospho-5'-guanosine. (2S)-2-Phospholactate + GTP <=> (2S)-Lactyl-2-diphospho-5'-guanosine + Diphosphate (R09397, EC 2.7.7.68). Catalysed by 2-phospho-L-lactate/phosphoenolpyruvate guanylyltransferase: cofC (DSM43276_03084).
4. (2S)-Lactyl-2-diphospho-5'-guanosine + 7,8-Didemethyl-8-hydroxy-5-deazariboflavin <=> Coenzyme F420-0. 7,8-Didemethyl-8-hydroxy-5-deazariboflavin + (2S)-Lactyl-2-diphospho-5'-guanosine <=> Coenzyme F420-0 + GMP (R09398, EC 2.7.8.28). Catalysed by LPPG:FO 2-phospho-L-lactate transferase: cofD (DSM43276_03405).
5. Coenzyme F420-0 <=> Coenzyme F420-1. Coenzyme F420-0 + GTP + L-Glutamate <=> Coenzyme F420-1 + GDP + Orthophosphate (R09399, EC 6.3.2.31). Catalysed by dehydro coenzyme F420 reductase / coenzyme F420-0:L-glutamate ligase / coenzyme F420-1:gamma-L-glutamate ligase: fbiB_2 (DSM43276_03406).
6. Coenzyme F420-1 <=> Coenzyme F420. Coenzyme F420-1 + GTP + L-Glutamate <=> Coenzyme F420 + GDP + Orthophosphate (R09400, EC 6.3.2.34). Catalysed by dehydro coenzyme F420 reductase / coenzyme F420-0:L-glutamate ligase / coenzyme F420-1:gamma-L-glutamate ligase: fbiB_2.

Thiamine biosynthesis, prokaryotes, AIR (+ DXP/glycine) => TMP/TPP (module M00895, partly present)
1. Sulfur-carrier protein <=> Adenylyl-[sulfur-carrier protein]. Reaction R07459. No gene is listed for this step.
2. Adenylyl-[sulfur-carrier protein] <=> Thiocarboxy-[sulfur-carrier protein]. Reaction R07461. No gene is listed for this step.
3. New starting compound: Glycine <=> Iminoglycine. Glycine + Oxygen <=> Iminoglycine + Hydrogen peroxide (R07463, EC 1.4.3.19). Catalysed by glycine oxidase: thiO (DSM43276_04099).
4. 1-Deoxy-D-xylulose 5-phosphate + Iminoglycine + Thiocarboxy-[sulfur-carrier protein] <=> 2-[(2R,5Z)-2-Carboxy-4-methylthiazol-5(2H)-ylidene]ethyl phosphate. 1-Deoxy-D-xylulose 5-phosphate + Iminoglycine + Thiocarboxy-[sulfur-carrier protein] <=> 2-[(2R,5Z)-2-Carboxy-4-methylthiazol-5(2H)-ylidene]ethyl phosphate + Sulfur-carrier protein + 2 H2O (R10247, EC 2.8.1.10). Catalysed by thiazole synthase: thiG (DSM43276_04097).
5. 2-[(2R,5Z)-2-Carboxy-4-methylthiazol-5(2H)-ylidene]ethyl phosphate <=> 2-(2-Carboxy-4-methylthiazol-5-yl)ethyl phosphate. Reaction R09977. No gene is listed for this step.
6. New starting compound: Aminoimidazole ribotide <=> 4-Amino-2-methyl-5-(phosphooxymethyl)pyrimidine. Aminoimidazole ribotide + S-Adenosyl-L-methionine <=> 4-Amino-2-methyl-5-(phosphooxymethyl)pyrimidine + 5'-Deoxyadenosine + L-Methionine + Formate + CO (R03472, EC 4.1.99.17). Catalysed by phosphomethylpyrimidine synthase: thiC (DSM43276_04079).
7. 4-Amino-2-methyl-5-(phosphooxymethyl)pyrimidine <=> 4-Amino-5-hydroxymethyl-2-methylpyrimidine diphosphate. ATP + 4-Amino-2-methyl-5-(phosphooxymethyl)pyrimidine <=> ADP + 4-Amino-5-hydroxymethyl-2-methylpyrimidine diphosphate (R04509, EC 2.7.4.7). Catalysed by hydroxymethylpyrimidine/phosphomethylpyrimidine kinase: thiD (DSM43276_04080).
8. 4-Amino-5-hydroxymethyl-2-methylpyrimidine diphosphate + 2-(2-Carboxy-4-methylthiazol-5-yl)ethyl phosphate <=> Thiamin monophosphate. 4-Amino-5-hydroxymethyl-2-methylpyrimidine diphosphate + 2-(2-Carboxy-4-methylthiazol-5-yl)ethyl phosphate <=> Thiamin monophosphate + Diphosphate + CO2 (R10712, EC 2.5.1.3). Catalysed by thiamine-phosphate pyrophosphorylase: thiE (DSM43276_04100).
9. Thiamin monophosphate <=> Thiamin diphosphate. ATP + Thiamin monophosphate <=> ADP + Thiamin diphosphate (R00617, EC 2.7.4.16). Catalysed by thiamine-monophosphate kinase: thiL (DSM43276_03079).

Glyoxylate cycle (module M00012, partly present)
1. Acetyl-CoA + Oxaloacetate <=> Citrate. Reaction R00351 (citA, gltA2, gltA), as in step 1 of module M00009.
2. Citrate <=> cis-Aconitate. Reaction R01325 (acnA), as in step 2 of module M00009.
3. cis-Aconitate <=> Isocitrate. Reaction R01900 (acnA), as in step 2 of module M00009.
4. Isocitrate <=> Glyoxylate. Isocitrate <=> Succinate + Glyoxylate (R00479, EC 4.1.3.1). Catalysed by isocitrate/methylisocitrate lyase: aceA.
5. Acetyl-CoA + Glyoxylate <=> (S)-Malate. (S)-Malate + CoA <=> Acetyl-CoA + H2O + Glyoxylate (R00472, EC 2.3.3.9). Catalysed by malate synthase: glcB (DSM43276_02128).
6. (S)-Malate <=> Oxaloacetate. Reaction R00342. No gene is listed for this step.

Purine degradation, xanthine => urea (module M00546, partly present)
1. Xanthine <=> Urate. Reaction R02103 or R02107. No gene is listed for this step.
2. Urate <=> 5-Hydroxyisourate. Urate + Oxygen + H2O <=> 5-Hydroxyisourate + Hydrogen peroxide (R02106, EC 1.7.3.3). Catalysed by urate oxidase: uox (DSM43276_02713).
3. 5-Hydroxyisourate <=> 5-Hydroxy-2-oxo-4-ureido-2,5-dihydro-1H-imidazole-5-carboxylate. 5-Hydroxyisourate + H2O <=> 5-Hydroxy-2-oxo-4-ureido-2,5-dihydro-1H-imidazole-5-carboxylate (R06601, EC 3.5.2.17). Catalysed by 5-hydroxyisourate hydrolase: hiuH (DSM43276_02714).
4. 5-Hydroxy-2-oxo-4-ureido-2,5-dihydro-1H-imidazole-5-carboxylate <=> (S)-Allantoin. 5-Hydroxy-2-oxo-4-ureido-2,5-dihydro-1H-imidazole-5-carboxylate <=> (S)-Allantoin + CO2 (R06604, EC 4.1.1.97). Catalysed by 2-oxo-4-hydroxy-4-carboxy-5-ureidoimidazoline decarboxylase: DSM43276_00425, uao (DSM43276_02715).
5. (S)-Allantoin <=> Allantoate. (S)-Allantoin + H2O <=> Allantoate (R02425, EC 3.5.2.5). Catalysed by allantoinase: pgdA (DSM43276_02719).
6. Allantoate <=> Urea. Allantoate + H2O <=> (S)-Ureidoglycolate + Urea (R02422, EC 3.5.3.4). Catalysed by allantoicase: alc (DSM43276_02724).

Pyrimidine degradation, uracil => beta-alanine, thymine => 3-aminoisobutanoate (module M00046, partly present)
1. Uracil <=> 5,6-Dihydrouracil. Reaction R00978 or R00977. No gene is listed for this step.
2. 5,6-Dihydrouracil <=> 3-Ureidopropionate. 5,6-Dihydrouracil + H2O <=> 3-Ureidopropionate (R02269, EC 3.5.2.2). Catalysed by dihydropyrimidinase: DSM43276_02514.
3. 3-Ureidopropionate <=> beta-Alanine. 3-Ureidopropionate + H2O <=> beta-Alanine + CO2 + Ammonia (R00905, EC 3.5.1.6). Catalysed by beta-ureidopropionase: DSM43276_02515.
4. New starting compound: Thymine <=> (R)-5,6-Dihydrothymine. Reaction R01415 or R11026. No gene is listed for this step.
5. (R)-5,6-Dihydrothymine <=> (R)-3-Ureidoisobutyrate. (R)-5,6-Dihydrothymine + H2O <=> (R)-3-Ureidoisobutyrate (R03055, EC 3.5.2.2). Catalysed by dihydropyrimidinase: DSM43276_02514.
6. (R)-3-Ureidoisobutyrate <=> (R)-3-Amino-2-methylpropanoate. (R)-3-Ureidoisobutyrate + H2O <=> (R)-3-Amino-2-methylpropanoate + CO2 + Ammonia (R04666, EC 3.5.1.6). Catalysed by beta-ureidopropionase: DSM43276_02515.

Molybdenum cofactor biosynthesis, GTP => molybdenum cofactor (module M00880, partly present)
1. GTP <=> (8S)-3',8-Cyclo-7,8-dihydroguanosine 5'-triphosphate. GTP + S-Adenosyl-L-methionine + Reduced acceptor <=> (8S)-3',8-Cyclo-7,8-dihydroguanosine 5'-triphosphate + 5'-Deoxyadenosine + L-Methionine + Acceptor (R09394, EC 4.1.99.22). Catalysed by GTP 3',8-cyclase: moaA (DSM43276_00739).
2. (8S)-3',8-Cyclo-7,8-dihydroguanosine 5'-triphosphate <=> Precursor Z. (8S)-3',8-Cyclo-7,8-dihydroguanosine 5'-triphosphate + H2O <=> Precursor Z + Diphosphate (R11372, EC 4.6.1.17). Catalysed by cyclic pyranopterin monophosphate synthase: moaC2 (DSM43276_00731).
3. Precursor Z <=> Molybdopterin. Precursor Z + 2 Thiocarboxy-[sulfur-carrier protein] <=> Molybdopterin + 2 Sulfur-carrier protein (R09395, EC 2.8.1.12). Catalysed by molybdopterin synthase catalytic subunit: moaE1 (DSM43276_00733).
4. Molybdopterin <=> Adenylated molybdopterin. Reaction R09726. No gene is listed for this step.
5. Adenylated molybdopterin <=> Molybdoenzyme molybdenum cofactor. Adenylated molybdopterin + Molybdate <=> Molybdoenzyme molybdenum cofactor + AMP + H2O (R09735, EC 2.10.1.1). Catalysed by molybdopterin molybdotransferase: moeA_1 (DSM43276_00557), moeA_2 (DSM43276_00962).

Phenylalanine biosynthesis, chorismate => phenylpyruvate => phenylalanine (module M00024, partly present)
1. Chorismate <=> Prephenate (R01715, EC 5.4.99.5). Catalysed by chorismate mutase: DSM43276_00927.
2. Prephenate <=> Phenylpyruvate. Prephenate <=> Phenylpyruvate + H2O + CO2 (R01373, EC 4.2.1.51). Catalysed by prephenate dehydratase: pheA (DSM43276_00115).
3. Phenylpyruvate <=> L-Phenylalanine. L-Phenylalanine + 2-Oxoglutarate <=> Phenylpyruvate + L-Glutamate (R00694, EC 2.6.1.9). Catalysed by histidinol-phosphate aminotransferase: pat_1, cobD, pat_2, hisC.

Tyrosine biosynthesis, chorismate => HPP => tyrosine (module M00025, partly present)
1. Chorismate <=> Prephenate. Reaction R01715 (DSM43276_00927), as in step 1 of module M00024.
2. Prephenate <=> 3-(4-Hydroxyphenyl)pyruvate. Prephenate + NAD+ <=> 3-(4-Hydroxyphenyl)pyruvate + CO2 + NADH + H+ (R01728, EC 1.3.1.12). Catalysed by prephenate dehydrogenase: DSM43276_00221.
3. 3-(4-Hydroxyphenyl)pyruvate <=> L-Tyrosine. L-Tyrosine + 2-Oxoglutarate <=> 3-(4-Hydroxyphenyl)pyruvate + L-Glutamate (R00734, EC 2.6.1.9). Catalysed by histidinol-phosphate aminotransferase: pat_1, cobD, pat_2, hisC.

C1-unit interconversion, prokaryotes (module M00140, partly present)
1. Tetrahydrofolate <=> 5,10-Methylenetetrahydrofolate. 5,10-Methylenetetrahydrofolate + Glycine + H2O <=> Tetrahydrofolate + L-Serine (R00945, EC 2.1.2.1). Catalysed by glycine hydroxymethyltransferase: glyA (DSM43276_01098).
2. 5,10-Methylenetetrahydrofolate <=> 5,10-Methenyltetrahydrofolate. 5,10-Methylenetetrahydrofolate + NADP+ <=> 5,10-Methenyltetrahydrofolate + NADPH (R01220, EC 1.5.1.5). Catalysed by methylenetetrahydrofolate dehydrogenase (NADP+) / methenyltetrahydrofolate cyclohydrolase: folD (DSM43276_03489).
3. 5,10-Methenyltetrahydrofolate <=> 10-Formyltetrahydrofolate. 5,10-Methenyltetrahydrofolate + H2O <=> 10-Formyltetrahydrofolate + H+ (R01655, EC 3.5.4.9). Catalysed by methylenetetrahydrofolate dehydrogenase (NADP+) / methenyltetrahydrofolate cyclohydrolase: folD.
4. 10-Formyltetrahydrofolate <=> Tetrahydrofolate. Reaction R00943. No gene is listed for this step.

Isoleucine biosynthesis, pyruvate => 2-oxobutanoate (module M00535, partly present)
1. Pyruvate <=> (R)-2-Methylmalate. Reaction R07399. No gene is listed for this step.
2. (R)-2-Methylmalate <=> 2-Methylmaleate. (R)-2-Methylmalate <=> 2-Methylmaleate + H2O (R03896, EC 4.2.1.35). Catalysed by 3-isopropylmalate/(R)-2-methylmalate dehydratase large subunit: leuC; 3-isopropylmalate/(R)-2-methylmalate dehydratase small subunit: leuD.
3. 2-Methylmaleate <=> D-erythro-3-Methylmalate. 2-Methylmaleate + H2O <=> D-erythro-3-Methylmalate (R03898, EC 4.2.1.35). Catalysed by 3-isopropylmalate/(R)-2-methylmalate dehydratase large subunit: leuC; 3-isopropylmalate/(R)-2-methylmalate dehydratase small subunit: leuD.
4. D-erythro-3-Methylmalate <=> 2-Oxobutanoate. 2-Oxobutanoate + CO2 + NADH + H+ <=> D-erythro-3-Methylmalate + NAD+ (R00994, EC 1.1.1.85). Catalysed by 3-isopropylmalate dehydrogenase: leuB.

Thiamine salvage pathway, HMP/HET => TMP (module M00899, partly present)
1. 5-(2-Hydroxyethyl)-4-methylthiazole <=> 4-Methyl-5-(2-phosphooxyethyl)thiazole. Reaction R04448. No gene is listed for this step.
2. New starting compound: 4-Amino-5-hydroxymethyl-2-methylpyrimidine <=> 4-Amino-2-methyl-5-(phosphooxymethyl)pyrimidine. ATP + 4-Amino-5-hydroxymethyl-2-methylpyrimidine <=> ADP + 4-Amino-2-methyl-5-(phosphooxymethyl)pyrimidine (R03471, EC 2.7.1.49). Catalysed by hydroxymethylpyrimidine/phosphomethylpyrimidine kinase: thiD.
3. 4-Amino-2-methyl-5-(phosphooxymethyl)pyrimidine <=> 4-Amino-5-hydroxymethyl-2-methylpyrimidine diphosphate. Reaction R04509 (thiD), as in step 7 of module M00895.
4. 4-Amino-5-hydroxymethyl-2-methylpyrimidine diphosphate + 4-Methyl-5-(2-phosphooxyethyl)thiazole <=> Thiamin monophosphate. 4-Amino-5-hydroxymethyl-2-methylpyrimidine diphosphate + 4-Methyl-5-(2-phosphooxyethyl)thiazole <=> Diphosphate + Thiamin monophosphate (R03223, EC 2.5.1.3). Catalysed by thiamine-phosphate pyrophosphorylase: thiE.

Glycogen degradation, glycogen => glucose-6P (module M00855, partly present)
1. Starch <=> D-Glucose 1-phosphate. Starch + Orthophosphate <=> Amylose + D-Glucose 1-phosphate (R02111, EC 2.4.1.1). Catalysed by glycogen phosphorylase: DSM43276_01332, malP (DSM43276_01617).
2. D-Glucose 1-phosphate <=> D-Glucose 6-phosphate (R08639, EC 5.4.2.2). Catalysed by phosphoglucomutase: pgm (DSM43276_03271).

Further reactions
(25R)-3alpha,7alpha,12alpha-Trihydroxy-5beta-cholestan-26-oyl-CoA <=> (25S)-3alpha,7alpha,12alpha-Trihydroxy-5beta-cholestan-26-oyl-CoA (R08734, EC 5.1.99.4). Catalysed by alpha-methylacyl-CoA racemase: frc (DSM43276_00709).
(25R)-3alpha,7alpha-Dihydroxy-5beta-cholestanoyl-CoA <=> (25S)-3alpha,7alpha-Dihydroxy-5beta-cholestanoyl-CoA (R08739, EC 5.1.99.4). Catalysed by alpha-methylacyl-CoA racemase: frc.
Obtusifoliol <=> 4alpha-Methyl-5alpha-ergosta-8,14,24(28)-trien-3beta-ol. Obtusifoliol + 3 [Reduced NADPH---hemoprotein reductase] + 3 Oxygen <=> 4alpha-Methyl-5alpha-ergosta-8,14,24(28)-trien-3beta-ol + Formate + 3 [Oxidized NADPH---hemoprotein reductase] + 4 H2O (R05731, EC 1.14.14.154). Catalysed by sterol 14alpha-demethylase: DSM43276_01080.
3-Oxopropanoate <=> 3-Hydroxypropanoate. 3-Hydroxypropanoate + NADP+ <=> 3-Oxopropanoate + NADPH + H+ (R09289, EC 1.1.1.-). Catalysed by 3-hydroxypropanoate dehydrogenase: rutE_2 (DSM43276_02534).
3-Hydroxypropionyl-CoA <=> Propenoyl-CoA. 3-Hydroxypropionyl-CoA <=> Propenoyl-CoA + H2O (R03045, EC 4.2.1.17). Catalysed by enoyl-CoA hydratase: echA8_3, echA8_4, DSM43276_03173; 3-hydroxyacyl-CoA dehydrogenase / enoyl-CoA hydratase / 3-hydroxybutyryl-CoA epimerase: fadJ.
Lanosterol <=> 4,4-Dimethyl-5alpha-cholesta-8,14,24-trien-3beta-ol. Lanosterol + 3 [Reduced NADPH---hemoprotein reductase] + 3 Oxygen <=> 4,4-Dimethyl-5alpha-cholesta-8,14,24-trien-3beta-ol + Formate + 3 [Oxidized NADPH---hemoprotein reductase] + 4 H2O (R05640, EC 1.14.14.154). Catalysed by sterol 14alpha-demethylase: DSM43276_01080.
2-Hydroxy-2,4-pentadienoate <=> 4-Hydroxy-2-oxopentanoate. 2-Hydroxy-2,4-pentadienoate + H2O <=> 4-Hydroxy-2-oxopentanoate (R02601, EC 4.2.1.80). Catalysed by 2-keto-4-pentenoate hydratase: tesE (DSM43276_00542).
4-Hydroxy-2-oxopentanoate <=> Pyruvate + Acetaldehyde. Acetaldehyde + Pyruvate <=> 4-Hydroxy-2-oxopentanoate (R00750, EC 4.1.3.39). Catalysed by 4-hydroxy 2-oxovalerate aldolase: DSM43276_00544.
Acetaldehyde <=> Acetyl-CoA. Acetaldehyde + CoA + NAD+ <=> Acetyl-CoA + NADH + H+ (R00228, EC 1.2.1.10). Catalysed by acetaldehyde dehydrogenase: mhpF (DSM43276_00543).
OPC8-CoA <=> trans-2-Enoyl-OPC8-CoA. OPC8-CoA + FAD <=> trans-2-Enoyl-OPC8-CoA + FADH2 (R07888, EC 1.3.3.6). Catalysed by acyl-CoA oxidase: acrC_6.
3-Oxo-OPC8-CoA <=> OPC6-CoA. OPC6-CoA + Acetyl-CoA <=> CoA + 3-Oxo-OPC8-CoA (R07891, EC 2.3.1.16). Catalysed by acetyl-CoA acyltransferase: pcaF_2, fadA_1, pcaF_1, fadI_1, paaJ, fadA_4.
OPC6-CoA <=> trans-2-Enoyl-OPC6-CoA. OPC6-CoA + FAD <=> trans-2-Enoyl-OPC6-CoA + FADH2 (R07892, EC 1.3.3.6). Catalysed by acyl-CoA oxidase: acrC_6.
3-Oxo-OPC6-CoA <=> OPC4-CoA. OPC4-CoA + Acetyl-CoA <=> CoA + 3-Oxo-OPC6-CoA (R07895, EC 2.3.1.16). Catalysed by acetyl-CoA acyltransferase: pcaF_2, fadA_1, pcaF_1, fadI_1, paaJ, fadA_4.
OPC4-CoA <=> trans-2-Enoyl-OPC4-CoA. OPC4-CoA + FAD <=> trans-2-Enoyl-OPC4-CoA + FADH2 (R07896, EC 1.3.3.6). Catalysed by acyl-CoA oxidase: acrC_6.
3-Oxo-OPC4-CoA <=> (+)-7-Isojasmonic acid CoA. (+)-7-Isojasmonic acid CoA + Acetyl-CoA <=> CoA + 3-Oxo-OPC4-CoA (R07899, EC 2.3.1.16). Catalysed by acetyl-CoA acyltransferase: pcaF_2, fadA_1, pcaF_1, fadI_1, paaJ, fadA_4.
(2S)-Ethylmalonyl-CoA <=> (2R)-Ethylmalonyl-CoA (R09979, EC 5.1.99.1). Catalysed by methylmalonyl-CoA/ethylmalonyl-CoA epimerase: DSM43276_01325.
2-Oxoglutarate <=> L-Glutamate. L-Glutamate + NADP+ + H2O <=> 2-Oxoglutarate + Ammonia + NADPH + H+ (R00248, EC 1.4.1.13, 1.4.1.4). Catalysed by glutamate dehydrogenase (NADP+): gdhA (DSM43276_03595); glutamate synthase (NADPH) large chain: gltB_1 (DSM43276_00070), gltB_3 (DSM43276_02210); glutamate synthase (NADPH) small chain: gltB_2 (DSM43276_00071).
D-Erythrose 4-phosphate + Glycerone phosphate <=> Sedoheptulose 1,7-bisphosphate. Sedoheptulose 1,7-bisphosphate <=> Glycerone phosphate + D-Erythrose 4-phosphate (R01829, EC 4.1.2.13). Catalysed by fructose-bisphosphate aldolase, class II: fba.
5'-Methylthioadenosine <=> S-Methyl-5-thio-D-ribose 1-phosphate. 5'-Methylthioadenosine + Orthophosphate <=> Adenine + S-Methyl-5-thio-D-ribose 1-phosphate (R01402, EC 2.4.2.28). Catalysed by 5'-methylthioadenosine phosphorylase: mtnP (DSM43276_03768); purine-nucleoside/S-methyl-5'-thioadenosine phosphorylase / adenosine deaminase: yfiH (DSM43276_01803).
Cobalt-sirohydrochlorin <=> Cobalt-factor III. Cobalt-sirohydrochlorin + S-Adenosyl-L-methionine <=> Cobalt-factor III + S-Adenosyl-L-homocysteine (R05808, EC 2.1.1.151). Catalysed by precorrin-2 C20-methyltransferase / precorrin-3B C17-methyltransferase: cobI.
Cobalt-precorrin 4 <=> Cobalt-precorrin 5A. Cobalt-precorrin 4 + S-Adenosyl-L-methionine <=> Cobalt-precorrin 5A + S-Adenosyl-L-homocysteine (R05810, EC 2.1.1.271). Catalysed by precorrin-4/cobalt-precorrin-4 C11-methyltransferase: cobM.
Cobalt-precorrin 6 <=> Cobalt-dihydro-precorrin 6. Cobalt-precorrin 6 + NADH + H+ <=> Cobalt-dihydro-precorrin 6 + NAD+ (R05812, EC 1.3.1.106). Catalysed by precorrin-6A/cobalt-precorrin-6A reductase: cobK.
Cobalt-dihydro-precorrin 6 <=> Cobalt-precorrin 7. Cobalt-dihydro-precorrin 6 + S-Adenosyl-L-methionine <=> Cobalt-precorrin 7 + S-Adenosyl-L-homocysteine + CO2 (R07774, EC 2.1.1.196). Catalysed by precorrin-6B C5,15-methyltransferase / cobalt-precorrin-6B C5,C15-methyltransferase: cobL.
Cobalt-precorrin 7 <=> Cobalt-precorrin 8. Cobalt-precorrin 7 + S-Adenosyl-L-methionine <=> Cobalt-precorrin 8 + S-Adenosyl-L-homocysteine (R07775, EC 2.1.1.289). Catalysed by precorrin-6B C5,15-methyltransferase / cobalt-precorrin-6B C5,C15-methyltransferase: cobL.
Cobalt-precorrin 8 <=> Cobyrinate (R05814, EC 5.4.99.60). Catalysed by precorrin-8X/cobalt-precorrin-8 methylmutase: cobH.
Cobyrinate <=> Cob(II)yrinate a,c diamide. Cobyrinate + 2 L-Glutamine + 2 ATP + 2 H2O <=> Cob(II)yrinate a,c diamide + 2 L-Glutamate + 2 ADP + 2 Orthophosphate (R05815, EC 6.3.5.11). Catalysed by cobyrinic acid a,c-diamide synthase: cobB_2.
Chorismate <=> 2-Amino-2-deoxyisochorismate. 2-Amino-2-deoxyisochorismate + L-Glutamate <=> Chorismate + L-Glutamine (R08956, EC 2.6.1.86). Catalysed by 2-amino-4-deoxychorismate synthase: trpE_1 (DSM43276_00253).
2-Amino-2-deoxyisochorismate <=> (5S,6S)-6-Amino-5-hydroxycyclohexa-1,3-diene-1-carboxylate. 2-Amino-2-deoxyisochorismate + H2O <=> (5S,6S)-6-Amino-5-hydroxycyclohexa-1,3-diene-1-carboxylate + Pyruvate (R11463, EC 3.3.2.15). Catalysed by trans-2,3-dihydro-3-hydroxyanthranilic acid synthase: phzD_1 (DSM43276_00252).
5-Methylphenazine-1-carboxylate <=> Pyocyanine. 5-Methylphenazine-1-carboxylate + NADH + Oxygen <=> Pyocyanine + NAD+ + CO2 + H2O (R11346, EC 1.14.13.218). Catalysed by 5-methylphenazine-1-carboxylate 1-monooxygenase: xlnD_2 (DSM43276_01950).
Dolichyl phosphate D-mannose + [Protein]-L-serine <=> (Man)1 (Ser/Thr)1. Dolichyl phosphate D-mannose + [Protein]-L-serine <=> Dolichyl phosphate + G13027 (R07620, EC 2.4.1.109). Catalysed by dolichyl-phosphate-mannose-protein mannosyltransferase: pmt (DSM43276_00979).
L-2-Aminoadipate 6-semialdehyde <=> L-2-Aminoadipate (R13037). Catalysed by L-aminoadipate-semialdehyde dehydrogenase: gabD (DSM43276_03444).
D-Glycerate <=> 2-Phospho-D-glycerate. D-Glycerate + ATP <=> 2-Phospho-D-glycerate + ADP (R08572, EC 2.7.1.165). Catalysed by glycerate 2-kinase: garK (DSM43276_01750).
2-Phosphoglycolate <=> Glycolate. 2-Phosphoglycolate + H2O <=> Glycolate + Orthophosphate (R01334, EC 3.1.3.18). Catalysed by phosphoglycolate phosphatase: DSM43276_01696.
Glycolate + Oxygen <=> Glyoxylate + Hydrogen peroxide (R00475, EC 1.1.3.15). Catalysed by glycolate dehydrogenase FAD-linked subunit: DSM43276_01266.
3-Ketoglutaryl-[acp] methyl ester <=> 3-Hydroxyglutaryl-[acp] methyl ester. 3-Ketoglutaryl-[acp] methyl ester + NADPH + H+ <=> 3-Hydroxyglutaryl-[acp] methyl ester + NADP+ (R10116, EC 1.1.1.100). Catalysed by 3-oxoacyl-[acyl-carrier protein] reductase: novJ, bdcA, fabG_3, fabG_5, fabG_8, fabG_11, fabG_14.
3-Ketopimeloyl-[acp] methyl ester <=> 3-Hydroxypimeloyl-[acp] methyl ester. 3-Ketopimeloyl-[acp] methyl ester + NADPH + H+ <=> 3-Hydroxypimeloyl-[acp] methyl ester + NADP+ (R10120, EC 1.1.1.100). Catalysed by 3-oxoacyl-[acyl-carrier protein] reductase: novJ, bdcA, fabG_3, fabG_5, fabG_8, fabG_11, fabG_14.
Guanosine <=> alpha-D-Ribose 1-phosphate. Guanosine + Orthophosphate <=> Guanine + alpha-D-Ribose 1-phosphate (R02147, EC 2.4.2.1). Catalysed by purine-nucleoside phosphorylase: punA (DSM43276_03457); purine-nucleoside/S-methyl-5'-thioadenosine phosphorylase / adenosine deaminase: yfiH.
D-Ribulose 1-phosphate <=> Glycerone phosphate. D-Ribulose 1-phosphate <=> Glycerone phosphate + Glycolaldehyde (R12696, EC 4.1.2.17). Catalysed by L-fuculose-phosphate aldolase: novR_1 (DSM43276_00922).
2-Methoxy-6-all-trans-polyprenyl-1,4-benzoquinol <=> 5-Methoxy-2-methyl-3-(all-trans-polyprenyl)benzene-1,4-diol. S-Adenosyl-L-methionine + 2-Methoxy-6-all-trans-polyprenyl-1,4-benzoquinol <=> S-Adenosyl-L-homocysteine + 5-Methoxy-2-methyl-3-(all-trans-polyprenyl)benzene-1,4-diol (R09737, EC 2.1.1.201). Catalysed by demethylmenaquinone methyltransferase / 2-methoxy-6-polyprenyl-1,4-benzoquinol methylase: ubiE_3.
UDP-glucose <=> UDP-glucuronate. UDP-glucose + H2O + 2 NAD+ <=> UDP-glucuronate + 2 NADH + 2 H+ (R00286, EC 1.1.1.22). Catalysed by UDPglucose 6-dehydrogenase: ywqF (DSM43276_04188).
trans-3-Hydroxycinnamate <=> trans-2,3-Dihydroxycinnamate. trans-3-Hydroxycinnamate + Oxygen + NADH + H+ <=> trans-2,3-Dihydroxycinnamate + H2O + NAD+ (R06787, EC 1.14.13.127). Catalysed by 3-(3-hydroxy-phenyl)propionate hydroxylase: mhpA_3 (DSM43276_03570).
4-Methylbenzyl alcohol <=> p-Tolualdehyde. 4-Methylbenzyl alcohol + NAD+ <=> p-Tolualdehyde + NADH + H+ (R05282, EC 1.1.1.90). Catalysed by aryl-alcohol dehydrogenase: geoA (DSM43276_04246).
2-Methylbenzyl alcohol <=> 2-Methylbenzaldehyde. 2-Methylbenzyl alcohol + NAD+ <=> 2-Methylbenzaldehyde + NADH + H+ (R05348, EC 1.1.1.90). Catalysed by aryl-alcohol dehydrogenase: geoA.
3-Methylbenzyl alcohol <=> 3-Methylbenzaldehyde. 3-Methylbenzyl alcohol + NAD+ <=> 3-Methylbenzaldehyde + NADH + H+ (R05347, EC 1.1.1.90). Catalysed by aryl-alcohol dehydrogenase: geoA.
5-Carboxy-2-pentenoyl-CoA <=> (3S)-3-Hydroxyadipyl-CoA. 5-Carboxy-2-pentenoyl-CoA + H2O <=> (3S)-3-Hydroxyadipyl-CoA (R06942, EC 4.2.1.17). Catalysed by enoyl-CoA hydratase: echA8_3, echA8_4, DSM43276_03173; 3-hydroxyacyl-CoA dehydrogenase / enoyl-CoA hydratase / 3-hydroxybutyryl-CoA epimerase: fadJ.
(3S)-3-Hydroxyadipyl-CoA <=> 3-Oxoadipyl-CoA. (3S)-3-Hydroxyadipyl-CoA + NAD+ <=> 3-Oxoadipyl-CoA + NADH + H+ (R06941, EC 1.1.1.157, 1.1.1.35). Catalysed by 3-hydroxybutyryl-CoA dehydrogenase: fadB2 (DSM43276_03932); 3-hydroxyacyl-CoA dehydrogenase / enoyl-CoA hydratase / 3-hydroxybutyryl-CoA epimerase: fadJ.
3-Oxoadipyl-CoA <=> Succinyl-CoA. Succinyl-CoA + Acetyl-CoA <=> CoA + 3-Oxoadipyl-CoA (R00829, EC 2.3.1.16). Catalysed by acetyl-CoA acyltransferase: pcaF_2, fadA_1, pcaF_1, fadI_1, paaJ, fadA_4.
Pyruvate <=> L-Alanine. L-Alanine + 2-Oxoglutarate <=> Pyruvate + L-Glutamate (R00258, EC 2.6.1.2). Catalysed by alanine-synthesizing transaminase: alaA (DSM43276_04187).
(6Z,9Z,12Z,15Z,18Z,21Z)-Tetracosahexaenoyl-CoA => (2E,6Z,9Z,12Z,15Z,18Z,21Z)-Tetracosaheptaenoyl-CoA. (6Z,9Z,12Z,15Z,18Z,21Z)-Tetracosahexaenoyl-CoA + Oxygen <=> (2E,6Z,9Z,12Z,15Z,18Z,21Z)-Tetracosaheptaenoyl-CoA + Hydrogen peroxide (R07934, EC 1.3.3.6). Catalysed by acyl-CoA oxidase: acrC_6.
(6Z,9Z,12Z,15Z,18Z)-Tetracosapentaenoyl-CoA => (2E,6Z,9Z,12Z,15Z,18Z)-Tetracosahexaenoyl-CoA. (6Z,9Z,12Z,15Z,18Z)-Tetracosapentaenoyl-CoA + Oxygen <=> (2E,6Z,9Z,12Z,15Z,18Z)-Tetracosahexaenoyl-CoA + Hydrogen peroxide (R07950, EC 1.3.3.6). Catalysed by acyl-CoA oxidase: acrC_6.
Anthraniloyl-CoA <=> 2-Methylquinolin-4-ol. Anthraniloyl-CoA + 2 Malonyl-CoA <=> 2-Methylquinolin-4-ol + 3 CO2 + 3 CoA (R12049, EC 2.3.1.-). Catalysed by acyl carrier protein: mbtL_1 (DSM43276_01553), acpM (DSM43276_01634), mbtL_2 (DSM43276_03917), acpP (DSM43276_04497).
Indoleglycerol phosphate <=> Indole. Indoleglycerol phosphate <=> Indole + D-Glyceraldehyde 3-phosphate (R02340, EC 4.2.1.20). Catalysed by tryptophan synthase alpha chain: trpA; tryptophan synthase beta chain: trpB.
Acetate <=> Acetyl-CoA. ATP + Acetate + CoA <=> AMP + Diphosphate + Acetyl-CoA (R00235, EC 6.2.1.1). Catalysed by acetyl-CoA synthetase: acsA_1 (DSM43276_00376).
5,10-Methylenetetrahydrofolate <=> 5-Methyltetrahydrofolate. 5-Methyltetrahydrofolate + NAD+ <=> 5,10-Methylenetetrahydrofolate + NADH + H+ (R07168, EC 1.5.1.54). Catalysed by methylenetetrahydrofolate reductase (NADH): metF (DSM43276_01786).
2-Oxo-3-hydroxy-4-phosphobutanoate <=> O-Phospho-4-hydroxy-L-threonine. O-Phospho-4-hydroxy-L-threonine + 2-Oxoglutarate <=> 2-Oxo-3-hydroxy-4-phosphobutanoate + L-Glutamate (R05085, EC 2.6.1.52). Catalysed by phosphoserine aminotransferase: serC.
Pyridoxine phosphate <=> Pyridoxal phosphate. Pyridoxine phosphate + Oxygen <=> Hydrogen peroxide + Pyridoxal phosphate (R00278, EC 1.4.3.5). Catalysed by pyridoxamine 5'-phosphate oxidase: pdxH_1 (DSM43276_00766), pdxH_2 (DSM43276_03617).
L-4-Hydroxyphenylglycine + L-Arginine + L-Serine <=> Nocardicin G. 5 ATP + 3 L-4-Hydroxyphenylglycine + L-Arginine + L-Serine + H2O <=> 5 AMP + 5 Diphosphate + Nocardicin G + L-4-Hydroxyphenylglycyl-L-arginine (R10880). Catalysed by MbtH protein: DSM43276_01962.
Adenosine <=> Inosine. Adenosine + H2O <=> Inosine + Ammonia (R01560, EC 3.5.4.4). Catalysed by adenosine deaminase: DSM43276_03468; purine-nucleoside/S-methyl-5'-thioadenosine phosphorylase / adenosine deaminase: yfiH.
Inosine <=> Hypoxanthine. Inosine + Orthophosphate <=> Hypoxanthine + alpha-D-Ribose 1-phosphate (R01863, EC 2.4.2.1). Catalysed by purine-nucleoside phosphorylase: punA; purine-nucleoside/S-methyl-5'-thioadenosine phosphorylase / adenosine deaminase: yfiH.
Thiamin monophosphate <=> Thiamine. Thiamin monophosphate + H2O <=> Thiamine + Orthophosphate (R02135, EC 3.1.3.1, 3.1.3.100). Catalysed by alkaline phosphatase: phoA; ribosome biogenesis GTPase / thiamine phosphate phosphatase: rsgA (DSM43276_03372).
2-trans,6-trans-Farnesal <=> Farnesoic acid. 2-trans,6-trans-Farnesal + NAD+ + H2O <=> Farnesoic acid + NADH + H+ (R08146, EC 1.2.1.3). Catalysed by aldehyde dehydrogenase (NAD+): ald_1 (DSM43276_01084), geoB (DSM43276_04342), alkH (DSM43276_04438).
Maleic acid <=> Fumarate (R01087, EC 5.2.1.1). Catalysed by maleate isomerase: DSM43276_04268.
Starch <=> Maltodextrin. Starch + n H2O <=> (n+1) Maltodextrin (R11261, EC 3.2.1.68). Catalysed by isoamylase: glgX (DSM43276_02388).
L-Threonine <=> 2-Oxobutanoate. L-Threonine <=> 2-Oxobutanoate + Ammonia (R00996, EC 4.3.1.19). Catalysed by threonine dehydratase: tdcB (DSM43276_01067), ilvA (DSM43276_02389).
